Carbon fixation in photosynthetic organisms in Methylocystis bryophila
Subsystem of mbry_drift_model_from_modelseed (xinlia/BuildGEM), a genome-scale metabolic model of Methylocystis bryophila. It holds 5 reactions and 9 genes.
The model file names no subsystems; reactions are grouped by the subsystem or pathway that their identifiers have in BiGG, VMH, KEGG or MetaCyc, so a group may be only a fragment of its pathway.

- ATP + D-Ribulose5-phosphate → ADP + H+ + D-Ribulose 1,5-bisphosphate in the cytosol. ATP:D-ribulose-5-phosphate 1-phosphotransferase (EC 2.7.1.19), encoded by BDV40120.1.
- H2O + CO2 + D-Ribulose 1,5-bisphosphate ⇌ 2 H+ + 2 3-Phosphoglycerate in the cytosol. 3-phospho-D-glycerate carboxy-lyase (dimerizing; D-ribulose-1,5-bisphosphate-forming) (EC 4.1.1.39), encoded by BDV39897.1.
- Sedoheptulose 1,7-bisphosphate ⇌ Glycerone-phosphate + D-Erythrose4-phosphate in the cytosol. Sedoheptulose 1,7-bisphosphate D-glyceraldehyde-3-phosphate-lyase (EC 4.1.2.-, 4.1.2.13), encoded by BDV37172.1 or BDV37609.1.
- D-fructose-6-phosphate + Glyceraldehyde3-phosphate ⇌ D-Xylulose5-phosphate + D-Erythrose4-phosphate in the cytosol. D-Fructose 6-phosphate:D-glyceraldehyde-3-phosphate glycolaldehyde transferase (EC 2.2.1.1), encoded by BDV39560.1 or BDV39559.1 or BDV36888.1 or BDV40121.1.
- Phosphate + D-fructose-6-phosphate → H2O + Acetylphosphate + D-Erythrose4-phosphate in the cytosol. D-fructose-6-phosphate D-erythrose-4-phosphate-lyase (adding phosphate; acetyl-phosphate-forming) (EC 4.1.2.22), encoded by BDV38909.1.

Genes: BDV40120.1, BDV37172.1, BDV37609.1, BDV39897.1, BDV38909.1, BDV39560.1, BDV39559.1, BDV36888.1, BDV40121.1